AGORA2 Bradyrhizobium japonicum USDA 124: Others
Organism: Bradyrhizobium japonicum USDA 124
3 reactions and 9 genes.

- Malonate + proton → Acetate + Carbon dioxide in the cytosol. Malonate decarboxylase (EC 4.1.1.89), encoded by B370_RS0103085 and B370_RS0103100 and unknown genes and B370_RS0103095 and B370_RS0103090 and B370_RS0103080. MetaNetX MNXR8903.
- Ubiquinone-8 + Tricarballylate → cis-Aconitate + Ubiquinol-8 in the cytosol. Tricarballylate oxidase, encoded by B370_RS0116370 and B370_RS0116360. MetaNetX MNXR80843.
- Water + Peptide-L-methionine + Oxidized thioredoxin ⇌ Peptide-L-methionine (R)-S-oxide + Reduced thioredoxin in the cytosol. Peptide-methionine thioredoxin-disulfide S-oxidoreductase, encoded by B370_RS0103625 or B370_RS0110565. MetaNetX MNXR85179.